Swainston2016 - Reconstruction of human metabolic network (Recon 2.2) (WalhoutLab/eFPA): Squalene and cholesterol synthesis
Organism: an organism or community that the file does not name
6 reactions and 7 genes.

- desmosterol + H+ + NADPH(4-) => cholesterol + NADP(3-) in the endoplasmic reticulum. Desmosterol reductase, encoded by HGNC:2859. PMID 12121718. NOTES: Enterocytes stand next to liver in endogenous cholesterol synthesis. in rats they provide 25% of bodys cholesterol. the crypt epithelial cells synthesize maximum cholesterol when compared to other parts of the GI tract (PMCID: PMC292609). Reactions till farnesyl pyrophosphate operates in cytosol, however, further steps including squalene synthase operates in E.R (Harpers illustrated Biochemistry (2009) 28th edition, Lange medical publications, chapter 26, page 224-227). all the cholesterol synthesis enzymes have also been found in peroxisomes (PMID: 12121718), no evidence for enterocyte
- 2 H+ + (3S)-3-hydroxy-3-methylglutaryl-CoA + 2 NADPH(4-) => coenzyme A(4-) + (R)-mevalonate + 2 NADP(3-) in the cytoplasm. Hydroxymethylglutaryl CoA reductase (ir) in cytosol, encoded by HGNC:5006. NOTES: Enterocytes stand next to liver in endogenous cholesterol synthesis. in rats they provide 25% of bodys cholesterol. the crypt epithelial cells synthesize maximum cholesterol when compared to other parts of the GI tract (PMCID: PMC292609). enzyme is located in E.R. but has catalytic site facing the cytosol (D.S. Sheriff (2004) Medical biochemistry, 1st edition Jaypee brothers Medical publishers pvt ltd page 502).
- ATP(4-) + (R)-mevalonate => (R)-5-phosphonatomevalonate(3-) + ADP(3-) + H+ in the cytoplasm. mevalonate kinase (atp) cytosol, encoded by HGNC:7530. PMID 12121718. NOTES: Enterocytes stand next to liver in endogenous cholesterol synthesis. in rats they provide 25% of bodys cholesterol. the crypt epithelial cells synthesize maximum cholesterol when compared to other parts of the GI tract (PMCID: PMC292609). Reactions till farnesyl pyrophosphate operates in cytosol, however, further steps including squalene synthase operates in E.R (Harpers illustrated Biochemistry (2009) 28th edition, Lange medical publications, chapter 26, page 224-227). all the cholesterol synthesis enzymes have also been found in peroxisomes (PMID: 12121718), no evidence for enterocyte
- (R)-5-phosphonatomevalonate(3-) + ATP(4-) => (R)-5-diphosphomevalonic acid + ADP(3-) in the cytoplasm. phosphomevalonate kinase, cytosol, encoded by HGNC:9141. PMID 12121718. NOTES: Enterocytes stand next to liver in endogenous cholesterol synthesis. in rats they provide 25% of bodys cholesterol. the crypt epithelial cells synthesize maximum cholesterol when compared to other parts of the GI tract (PMCID: PMC292609). Reactions till farnesyl pyrophosphate operates in cytosol, however, further steps including squalene synthase operates in E.R (Harpers illustrated Biochemistry (2009) 28th edition, Lange medical publications, chapter 26, page 224-227). all the cholesterol synthesis enzymes have also been found in peroxisomes (PMID: 12121718), no evidence for enterocyte
- (R)-5-diphosphomevalonic acid + ATP(4-) => ADP(3-) + CO2 + isopentenyl diphosphate(3-) + phosphate in the cytoplasm. diphosphomevalonate decarboxylase, cytosol, encoded by HGNC:7529. PMID 12121718. NOTES: Enterocytes stand next to liver in endogenous cholesterol synthesis. in rats they provide 25% of bodys cholesterol. the crypt epithelial cells synthesize maximum cholesterol when compared to other parts of the GI tract (PMCID: PMC292609). Reactions till farnesyl pyrophosphate operates in cytosol, however, further steps including squalene synthase operates in E.R (Harpers illustrated Biochemistry (2009) 28th edition, Lange medical publications, chapter 26, page 224-227). all the cholesterol synthesis enzymes have also been found in peroxisomes (PMID: 12121718), no evidence for enterocyte
- isopentenyl diphosphate(3-) <=> prenyl diphosphate(3-) in the cytoplasm. isopentenyl-diphosphate D-isomerase (EC 5.3.3.2), encoded by HGNC:23487 or HGNC:5387. PMID 12121718. NOTES: Enterocytes stand next to liver in endogenous cholesterol synthesis. in rats they provide 25% of bodys cholesterol. the crypt epithelial cells synthesize maximum cholesterol when compared to other parts of the GI tract (PMCID: PMC292609). Reactions till farnesyl pyrophosphate operates in cytosol, however, further steps including squalene synthase operates in E.R (Harpers illustrated Biochemistry (2009) 28th edition, Lange medical publications, chapter 26, page 224-227). all the cholesterol synthesis enzymes have also been found in peroxisomes (PMID: 12121718), no evidence for enterocyte